Cardiolipin Biosynthesis CL(a-13:0/a-25:0/i-14:0/a-13:0)[rac] (SMP0425722)

Organism: Mus musculus
Category: Metabolite Pathway / Metabolic

Description:
Cardiolipin (CL) is an important component of the inner mitochondrial membrane where it constitutes about 20% of the total lipid composition. It is essential for the optimal function of numerous enzymes that are involved in mitochondrial energy metabolism (Wikipedia). Cardiolipin biosynthesis occurs mainly in the mitochondria, but there also exists an alternative synthesis route for CDP-diacylglycerol that takes place in the endoplasmic reticulum. This second route may supplement this pathway. All membrane-localized enzymes are coloured dark green in the image. First, dihydroxyacetone phosphate (or glycerone phosphate) from glycolysis is used by the cytosolic enzyme glycerol-3-phosphate dehydrogenase [NAD(+)] to synthesize sn-glycerol 3-phosphate. Second, the mitochondrial outer membrane enzyme glycerol-3-phosphate acyltransferase esterifies an acyl-group to the sn-1 position of sn-glycerol 3-phosphate to form 1-acyl-sn-glycerol 3-phosphate (lysophosphatidic acid or LPA). Third, the enzyme 1-acyl-sn-glycerol-3-phosphate acyltransferase converts LPA into phosphatidic acid (PA or 1,2-diacyl-sn-glycerol 3-phosphate) by esterifying an acyl-group to the sn-2 position of the glycerol backbone. PA is then transferred to the inner mitochondrial membrane to continue cardiolipin synthesis. Fourth, magnesium-dependent phosphatidate cytidylyltransferase catalyzes the conversion of PA into CDP-diacylglycerol. Fifth, CDP-diacylglycerol--glycerol-3-phosphate 3-phosphatidyltransferase synthesizes phosphatidylglycerophosphate (PGP). Sixth, phosphatidylglycerophosphatase and protein-tyrosine phosphatase dephosphorylates PGP to form phosphatidylglycerol (PG). Last, cardiolipin synthase catalyzes the synthesis of cardiolipin by transferring a phosphatidyl group from a second CDP-diacylglycerol to PG. It requires a divalent metal cation cofactor.

References:
PMID 3027100, PMID 3755721, PMID 3015943, PMID 1721057, PMID 16682971, PMID 16141072